One subsystem of C3R17 (sirno/niche_expansion_data), a genome-scale metabolic model of an organism or community that the file does not name: 3 reactions and 5 genes.
The model file names no subsystems; reactions are grouped by the subsystem or pathway that their identifiers have in BiGG, VMH, KEGG or MetaCyc, so a group may be only a fragment of its pathway.

1. Acyl-CoA dehydrogenase (butanoyl-CoA), EC 1.3.99.2
   Crotonoyl-CoA + H+ + NADH -> Butanoyl-CoA + NAD+  (cytosol)
   Genes: SEED_fig_6666666_289152_peg_2051 or SEED_fig_6666666_289152_peg_3767 or SEED_fig_6666666_289152_peg_931

2. Acyl-CoA dehydrogenase (hexanoyl-CoA), EC 1.3.1.44
   H+ + Trans-Hex-2-enoyl-CoA + NADH -> Hexanoyl-CoA (n-C6:0CoA) + NAD+  (cytosol)
   Genes: SEED_fig_6666666_289152_peg_3767 or SEED_fig_6666666_289152_peg_931

3. Fatty acid  CoA ligase  tetradecanoate
   ATP + CoA + Tetradecanoate (n-C14:0) -> AMP + Diphosphate + Tetradecanoyl-CoA (n-C14:0CoA)  (cytosol)
   Genes: SEED_fig_6666666_289152_peg_2880 or SEED_fig_6666666_289152_peg_3006

Subsystem: Fatty Acid Degradation